De Novo Triacylglycerol Biosynthesis TG(16:1(9Z)/18:0/20:3(8Z,11Z,14Z)) (SMP0032848, PW033748)

Organism: Homo sapiens
Category: Metabolic

Summary
A triglyceride (TG, triacylglycerol, TAG, or triacylglyceride) is an ester derived from glycerol and three fatty acids. Triglycerides are the main constituents of body fat in humans and other animals, as well as vegetable fat. They are also present in the blood to enable the bidirectional transference of adipose fat and blood glucose from the liver, and are a major component of human skin oils. (Wikipedia) De novo biosynthesis of triglycerides is also known as the phosphatidic acid pathway, and it is mainly associated with the liver and adipose tissue. All membrane-localized enzymes are coloured dark green in the image. First, dihydroxyacetone phosphate (or glycerone phosphate) from glycolysis is used by the cytosolic enzyme glycerol-3-phosphate dehydrogenase [NAD(+)] to synthesize sn-glycerol 3-phosphate. Second, the mitochondrial outer membrane enzyme glycerol-3-phosphate acyltransferase esterifies an acyl-group to the sn-1 position of sn-glycerol 3-phosphate to form 1-acyl-sn-glycerol 3-phosphate (lysophosphatidic acid or LPA). The next three steps are localized to the endoplasmic reticulum membrane. The enzyme 1-acyl-sn-glycerol-3-phosphate acyltransferase converts LPA into phosphatidic acid (1,2-diacyl-sn-glycerol 3-phosphate) by esterifying an acyl-group to the sn-2 position of the glycerol backbone. Next, magnesium-dependent phosphatidate phosphatase catalyzes the conversion of phosphatidic acid into diacylglycerol. Last, the enzyme diacylglycerol O-acyltransferase synthesizes triacylglycerol from diacylglycerol and a fatty acyl-CoA.

Reactions and transport
1. NADH + Dihydroxyacetone phosphate + Hydrogen Ion => NAD + Glycerol 3-phosphate; catalysed by Glycerol-3-phosphate dehydrogenase [NAD(+)], cytoplasmic (GPD1)
2. Palmitoleyl-CoA + Glycerol 3-phosphate => Coenzyme A + LPA(16:1(9Z)/0:0); catalysed by Glycerol-3-phosphate acyltransferase 1, mitochondrial (GPAM)
3. Stearoyl-CoA + LPA(16:1(9Z)/0:0) => Coenzyme A + PA(16:1(9Z)/18:0); catalysed by 1-acyl-sn-glycerol-3-phosphate acyltransferase alpha (AGPAT1)
4. PA(16:1(9Z)/18:0) + Water => Phosphate + DG(16:1(9Z)/18:0/0:0); catalysed by Phosphatidate phosphatase LPIN1 (LPIN1)
5. Dihomo-gamma-Linolenoyl-CoA + DG(16:1(9Z)/18:0/0:0) => Coenzyme A + TG(16:1(9Z)/18:0/20:3(8Z,11Z,14Z)); catalysed by Diacylglycerol O-acyltransferase 1 (DGAT1)

Linked pathways
Glycolysis via Dihydroxyacetone phosphate

Proteins
Glycerol-3-phosphate acyltransferase 1, mitochondrial (GPAM, Q9HCL2); Glycerol-3-phosphate dehydrogenase [NAD(+)], cytoplasmic (GPD1, P21695); 1-acyl-sn-glycerol-3-phosphate acyltransferase alpha (AGPAT1, Q99943); Diacylglycerol O-acyltransferase 1 (DGAT1, O75907); Phosphatidate phosphatase LPIN1 (LPIN1, Q14693)

Metabolites
Coenzyme A; DG(16:1(9Z)/18:0/0:0); Dihomo-gamma-Linolenoyl-CoA; Dihydroxyacetone phosphate; Glycerol 3-phosphate; Hydrogen Ion; LPA(16:1(9Z)/0:0); NAD; NADH; PA(16:1(9Z)/18:0); Palmitoleyl-CoA; Phosphate; Stearoyl-CoA; TG(16:1(9Z)/18:0/20:3(8Z,11Z,14Z)); Water

References
PMID 18238778, PMID 21873652, PMID 16214399, PMID 8944226, PMID 24549054, PMID 7772607, PMID 14702039, PMID 17974005